A KEGG organism pathway
Organism: Campylobacter jejuni subsp. jejuni 00-6200 (Prokaryotes > Bacteria > Campylobacterota > Campylobacter)
Genes are placed on KEGG's reference pathway by orthology. The organism may not use every step.

Reaction sequence 1:
(1) 5-Phospho-alpha-D-ribose 1-diphosphate <=> 1-(5-Phospho-D-ribosyl)-ATP. 1-(5-Phospho-D-ribosyl)-ATP + Diphosphate <=> ATP + 5-Phospho-alpha-D-ribose 1-diphosphate (R01071, EC 2.4.2.17). Catalysed by ATP phosphoribosyltransferase: hisG (PJ18_08070).
(2) 1-(5-Phospho-D-ribosyl)-ATP => Phosphoribosyl-AMP. 1-(5-Phospho-D-ribosyl)-ATP + H2O <=> Phosphoribosyl-AMP + Diphosphate (R04035, EC 3.6.1.31). Catalysed by phosphoribosyl-AMP cyclohydrolase / phosphoribosyl-ATP pyrophosphohydrolase: PJ18_08105.
(3) Phosphoribosyl-AMP => 5-(5-Phospho-D-ribosylaminoformimino)-1-(5-phosphoribosyl)-imidazole-4-carboxamide. Phosphoribosyl-AMP + H2O <=> 5-(5-Phospho-D-ribosylaminoformimino)-1-(5-phosphoribosyl)-imidazole-4-carboxamide (R04037, EC 3.5.4.19). Catalysed by phosphoribosyl-AMP cyclohydrolase / phosphoribosyl-ATP pyrophosphohydrolase: PJ18_08105.
(4) 5-(5-Phospho-D-ribosylaminoformimino)-1-(5-phosphoribosyl)-imidazole-4-carboxamide <=> N-(5'-Phospho-D-1'-ribulosylformimino)-5-amino-1-(5''-phospho-D-ribosyl)-4-imidazolecarboxamide (R04640, EC 5.3.1.16). Catalysed by phosphoribosylformimino-5-aminoimidazole carboxamide ribotide isomerase: PJ18_08090.
(5) N-(5'-Phospho-D-1'-ribulosylformimino)-5-amino-1-(5''-phospho-D-ribosyl)-4-imidazolecarboxamide => D-erythro-1-(Imidazol-4-yl)glycerol 3-phosphate. N-(5'-Phospho-D-1'-ribulosylformimino)-5-amino-1-(5''-phospho-D-ribosyl)-4-imidazolecarboxamide + L-Glutamine <=> D-erythro-1-(Imidazol-4-yl)glycerol 3-phosphate + 1-(5'-Phosphoribosyl)-5-amino-4-imidazolecarboxamide + L-Glutamate (R04558, EC 4.3.2.10). Catalysed by imidazole glycerol-phosphate synthase subunit HisF: PJ18_06765, PJ18_08100; imidazole glycerol-phosphate synthase subunit HisH: hisH (PJ18_06770), PJ18_08085.
(6) D-erythro-1-(Imidazol-4-yl)glycerol 3-phosphate => 3-(Imidazol-4-yl)-2-oxopropyl phosphate. D-erythro-1-(Imidazol-4-yl)glycerol 3-phosphate <=> 3-(Imidazol-4-yl)-2-oxopropyl phosphate + H2O (R03457, EC 4.2.1.19). Catalysed by imidazoleglycerol-phosphate dehydratase / histidinol-phosphatase: PJ18_08080.
(7) 3-(Imidazol-4-yl)-2-oxopropyl phosphate <=> L-Histidinol phosphate. L-Histidinol phosphate + 2-Oxoglutarate <=> 3-(Imidazol-4-yl)-2-oxopropyl phosphate + L-Glutamate (R03243, EC 2.6.1.9). Catalysed by histidinol-phosphate aminotransferase: PJ18_01520.
(8) L-Histidinol phosphate => L-Histidinol. L-Histidinol phosphate + H2O <=> L-Histidinol + Orthophosphate (R03013, EC 3.1.3.15). Catalysed by imidazoleglycerol-phosphate dehydratase / histidinol-phosphatase: PJ18_08080.
(9) L-Histidinol => L-Histidinal. L-Histidinol + NAD+ <=> L-Histidinal + NADH + H+ (R03012, EC 1.1.1.23). Catalysed by histidinol dehydrogenase: hisD (PJ18_08075).
(10) L-Histidinal => L-Histidine. L-Histidinal + H2O + NAD+ <=> L-Histidine + NADH + H+ (R01163, EC 1.1.1.23). Catalysed by histidinol dehydrogenase: hisD.

Compounds on the reference map, across all species:
L-Glutamate; 2-Oxoglutarate; L-Aspartate; 5-Phospho-alpha-D-ribose 1-diphosphate; L-Histidine; Carnosine; Histamine; N-Formimino-L-glutamate; Urocanate; L-Histidinol; N-Formyl-L-aspartate; N-Formyl-L-glutamate; L-Histidinol phosphate; N(pi)-Methyl-L-histidine; beta-Alanyl-N(pi)-methyl-L-histidine; 3-(Imidazol-4-yl)-2-oxopropyl phosphate; L-Histidinal; 1-(5-Phospho-D-ribosyl)-ATP; Phosphoribosyl-AMP; Imidazole-4-acetate; Imidazol-5-yl-pyruvate; N-Formimino-L-aspartate; 4-Imidazolone-5-propanoate; 1-(5-Phosphoribosyl)imidazole-4-acetate; D-erythro-1-(Imidazol-4-yl)glycerol 3-phosphate; 1-(5'-Phosphoribosyl)-5-amino-4-imidazolecarboxamide; 5-(5-Phospho-D-ribosylaminoformimino)-1-(5-phosphoribosyl)-imidazole-4-carboxamide; N-(5'-Phospho-D-1'-ribulosylformimino)-5-amino-1-(5''-phospho-D-ribosyl)-4-imidazolecarboxamide; N-Methylhistamine; Imidazole-4-acetaldehyde; (1-Ribosylimidazole)-4-acetate; 4-Imidazolone-5-acetate; 4-(beta-Acetylaminoethyl)imidazole; Hydantoin-5-propionate; Imidazole lactate; Ergothioneine; Thiourocanic acid; 4-Oxoglutaramate; Hercynine; Methylimidazole acetaldehyde; Methylimidazoleacetic acid; N-Carbamyl-L-glutamate; Isoglutamine; Formylisoglutamine; Dihydrourocanate; S-(Hercyn-2-yl)-L-cysteine S-oxide; gamma-L-Glutamyl-S-(hercyn-2-yl)-L-cysteine S-oxide

Name of this pathway: Histidine metabolism - Campylobacter jejuni subsp. jejuni 00-6200
KEGG pathway cjw00340
Class: Metabolism > Amino acid metabolism

Modules complete in this genome:
Histidine biosynthesis, PRPP => histidine (M00026)

Related pathways:
Pentose phosphate pathway; Purine metabolism; Alanine, aspartate and glutamate metabolism
